Glutathione metabolism in Escherichia coli DEC5E
Subsystem of AGORA2 Escherichia coli DEC5E, a genome-scale metabolic model of Escherichia coli DEC5E, version 2.01. It holds 12 reactions and 24 genes.

1. Alanyl Aminopeptidase (Cys-Gly) (AMPTASECG), EC 3.4.11.1, 3.4.11.2, 3.4.11.23, 3.4.13.-, 3.4.13.18
   L-cysteinylglycine + H2O → L-cysteine + Glycine  (cytosol)
   Genes: (BC00_RS00950 or WP_001018194.1) or BC00_RS02655 or BC00_RS13125 or BC00_RS21565 or BC00_RS25370 or BC00_RS22105 or (BC00_RS12480 or WP_000133587.1) or (BC00_RS22105 or BC00_RS02075)

2. Gamma-Glutamylcysteine Synthetase (GLUCYS), EC 6.3.2.2
   ATP + L-cysteine + L-glutamate → ADP + gamma-L-Glutamyl-L-cysteine + H+ + phosphate  (cytosol)
   Genes: WP_000611784.1 or BC00_RS11430

3. Glutathione Synthetase (GTHS), EC 6.3.2.3
   ATP + gamma-L-Glutamyl-L-cysteine + Glycine → ADP + Reduced glutathione + H+ + phosphate  (cytosol)
   Genes: BC00_RS10080 or WP_000593272.1

4. Glutathione: 15-HPETE oxidoreductase (GOR)
   15(S)-HPETE(1-) + 2 Reduced glutathione ⇌ Oxidized glutathione + H2O + (15S)-15-Hydroxy-5,8,11-cis-13-trans-eicosatetraenoate  (cytosol)
   Genes: WP_001154193.1 or BC00_RS17325

5. glutathione disulfide reductase (GTHRD), EC 1.8.1.7
   2 Reduced glutathione + NADP+ ⇌ Oxidized glutathione + H+ + NADPH  (cytosol)
   Genes: BC00_RS07060

6. Glutathione Peroxidase (GTHP), EC 1.11.1.9
   2 Reduced glutathione + Hydrogen peroxide → Oxidized glutathione + 2 H2O  (cytosol)
   Genes: (WP_001154193.1 or BC00_RS17325) or (WP_001154193.1 or BC00_RS17325)

7. Glutathione:poly(4-glutamyl-cysteinyl)glycine 4-glutamylcysteinyltransferase (PGCGGCT)
   (gamma-Glutamylcysteine)n-glycine + Reduced glutathione ⇌ [Glu(-Cys)]n+1-Gly + Glycine  (cytosol)
   Genes: WP_071781897.1

8. 5-Oxoproline Amidohydrolase (ATP-Hydrolysing) (Ir) (OPAHir), EC 3.5.2.9
   5-oxoprolinate + ATP + 2 H2O → ADP + L-glutamate + H+ + phosphate  (cytosol)
   Genes: WP_000105566.1 or BC00_RS10125

9. (5-Glutamyl)-peptide:amino-acid 5-glutamyltransferase (5GLUP5T1), EC 2.3.2.2
   L-3-Cyanoalanine + L-glutamate + H+ ⇌ gamma-Glutamyl-beta-cyanoalanine + H2O  (cytosol)
   Genes: BC00_RS31235 or BC00_RS31240

10. (5-Glutamyl)-peptide:amino-acid 5-glutamyltransferase (5GLUP5T2), EC 2.3.2.2
   L-3-Cyanoalanine + L-glutamate + 2 H+ → gamma-Glutamyl-3-aminopropiononitrile + CO2 + H2O  (cytosol)
   Genes: BC00_RS31240 or BC00_RS31235

11. Gamma-glutamyltransferase (GGTA), EC 2.3.2.2
   L-cysteinylglycine + L-glutamate → Reduced glutathione + H2O  (cytosol)
   Genes: BC00_RS31235 or BC00_RS31240

12. trypanothione:hydroperoxide oxidoreductase (TPTHOR)
   N1,N8-Bis(glutathionyl)spermidine + Hydroperoxide ⇌ H2O + ROH + Trypanothione disulfide  (cytosol)
   Genes: WP_000152320.1 or WP_001068682.1

Genes: BC00_RS31235, BC00_RS31240, BC00_RS00950, WP_001018194.1, BC00_RS02655, BC00_RS13125, BC00_RS21565, BC00_RS25370, BC00_RS22105, BC00_RS12480, WP_000133587.1, BC00_RS02075, WP_000611784.1, BC00_RS11430, WP_001154193.1, BC00_RS17325, BC00_RS07060, BC00_RS10080, WP_000593272.1, WP_000105566.1, BC00_RS10125, WP_071781897.1, WP_000152320.1, WP_001068682.1